Reactions with no subsystem in Pseudomonas putida KT2440
Subsystem of iJNP4SB_ME_simplified (SBGlab/PET2PHA), a genome-scale metabolic model of Pseudomonas putida KT2440. It holds 80 reactions and 64 genes.

reaction | equation | compartment | EC | gene rule | PMID
phosphoadenylyl selenate reductase thioredoxin | 3 Phosphoadenylylselenate + Reduced_thioredoxin → 2 H + Adenosine 3 5 bisphosphate + selenite + Oxidized_thioredoxin | cytosol | - | (PP_2328 and PP_5215) or (PP_2328 and PP_5069) or (PP_2328 and PP_0510) | -
alcohol dehydrogenase forward rxn ethanol acetaldehyde | Ethanol + Pyrroloquinoline_quinone → Acetaldehyde + Reduced pyrroloquinoline quinone | periplasm | - | PP_2674 | -
aldehyde dehydrogenase phenylacetaldehyde NAD | H2O + NAD+ + Phenylacetaldehyde → 2 H + Nicotinamide adenine dinucleotide reduced + Phenylacetic_acid | cytosol | - | PP_2680 or (PP_3463 and PP_3464 and PP_3465) | -
aminopeptidase Gly Gly | H2O + Glycylglycine → 2 Glycine | cytosol | - | PP_0980 or PP_2017 | -
Biomass P putida KT2440 aa DNA RNA ATP murein FA ions | 46.9189 ATP [cytosol] + 41.3974 H2O [cytosol] + 0.000335 Nicotinamide adenine dinucleotide phosphate reduced [cytosol] + 0.000111 NADP+ [cytosol] + 0.26328 L_Proline [cytosol] + 0.010567 Ammonium [cytosol] + 0.006476 Phosphatidylglycerol dihexadecanoyl n C160 [cytosol] + 0.035135 Phosphatidylglycerol dihexadec 9 enoyl n C161 [cytosol] + 0.011714 phosphatidylethanolamine dihexadecanoyl n C160 [cytosol] + 0.063559 phosphatidylethanolamine dihexadec 9enoyl n C161 [cytosol] + 0.59827 L_Alanine [cytosol] + 0.000167 Coenzyme_A [cytosol] + 0.001786 NAD+ [cytosol] + 4.4e-05 Nicotinamide adenine dinucleotide reduced [cytosol] + 9.8e-05 Succinyl_CoA [cytosol] + 0.000279 Acetyl_CoA [cytosol] + 0.30181 L_Glutamate [cytosol] + 0.2107 GTP [cytosol] + 3.1e-05 Malonyl_CoA [cytosol] + 0.000223 FAD [cytosol] + 0.003522 Sodium [cytosol] + 0.000223 S Adenosyl L methionine [cytosol] + 0.000223 chorismate [cytosol] + 0.25151 L_Glutamine [cytosol] + 0.28469 L_Aspartate [cytosol] + 0.03327 Putrescine [cytosol] + 0.000223 10_Formyltetrahydrofolate [cytosol] + 0.000223 5 6 7 8 Tetrahydrofolate [cytosol] + 0.43131 Glycine [cytosol] + 0.12629 L_Histidine [cytosol] + 0.62877 L_Leucine [cytosol] + 0.25632 L_Threonine [cytosol] + 0.077592 L_Tryptophan [cytosol] + 0.055652 L_Cysteine [cytosol] + 0.12201 L_Methionine [cytosol] + 0.19104 L_Phenylalanine [cytosol] + 0.30127 L_Serine [cytosol] + 0.00634 Fe2 [cytosol] + 0.35425 L_Arginine [cytosol] + 0.15893 L_Asparagine [cytosol] + 0.000223 Ubiquinol_8 [cytosol] + 0.000223 Biotinyl 5 AMP [cytosol] + 0.002817 Cu2 [cytosol] + 0.000223 2Fe 2S iron sulfur cluster [cytosol] + 0.000223 4Fe 4S iron sulfur cluster [cytosol] + 0.000223 5_Methyltetrahydrofolate [cytosol] + 0.004226 Calcium [cytosol] + 0.004226 Chloride [cytosol] + 0.002817 Co2 [cytosol] + 0.15978 CTP [cytosol] + 0.010804 dATP [cytosol] + 0.01721 dCTP [cytosol] + 0.017423 dGTP [cytosol] + 0.010854 dTTP [cytosol] + 0.00634 Fe3 [cytosol] + 0.000223 Heme_O [cytosol] + 0.24455 L_Isoleucine [cytosol] + 0.15851 potassium [cytosol] + 3e-06 lipoate protein bound [cytosol] + 0.18034 L_Lysine [cytosol] + 0.007044 magnesium [cytosol] + 0.000223 5 10 Methylenetetrahydrofolate [cytosol] + 0.002817 Molybdate [cytosol] + 0.012699 two disacharide linked murein units pentapeptide crosslinked tetrapeptide A2pm D ala middle of chain [periplasm] + 0.002817 nickel [cytosol] + 0.000223 Protoheme [cytosol] + 0.011635 phospho 6 heptosyl 1 3 ethanolaminephosphate 2 phospho 4 heptosyl 1 5 kdo2 lipidA [cytosol] + 0.000223 Pyridoxal 5 phosphate [cytosol] + 0.000223 Riboflavin [cytosol] + 0.000223 Siroheme [cytosol] + 0.003522 Sulfate [cytosol] + 0.13592 L_Tyrosine [cytosol] + 5.5e-05 Undecaprenyl_diphosphate [cytosol] + 0.14322 UTP [cytosol] + 0.38903 L_Valine [cytosol] + 0.002817 Zinc [cytosol] → 46.7502 ADP [cytosol] + 46.7502 H [cytosol] + 46.7467 Phosphate [cytosol] + 0.73868 Diphosphate [cytosol] | several | - | - | -
Biomass P putida KT2440 aa DNA RNA ATP murein FA ions | 46.9189 ATP [cytosol] + 41.3974 H2O [cytosol] + 0.000335 Nicotinamide adenine dinucleotide phosphate reduced [cytosol] + 0.000111 NADP+ [cytosol] + 0.26328 L_Proline [cytosol] + 0.010567 Ammonium [cytosol] + 0.004743 Phosphatidylglycerol dihexadecanoyl n C160 [cytosol] + 0.023561 Phosphatidylglycerol dihexadec 9 enoyl n C161 [cytosol] + 0.001578 Phosphatidylglycerol dioctadecanoyl n C180 [cytosol] + 0.010738 Phosphatidylglycerol dioctadec 11 enoyl n C181 [cytosol] + 0.00858 phosphatidylethanolamine dihexadecanoyl n C160 [cytosol] + 0.042623 phosphatidylethanolamine dihexadec 9enoyl n C161 [cytosol] + 0.002855 phosphatidylethanolamine dioctadecanoyl n C180 [cytosol] + 0.019426 phosphatidylethanolamine dioctadec 11 enoyl n C181 [cytosol] + 0.59827 L_Alanine [cytosol] + 0.000167 Coenzyme_A [cytosol] + 0.001786 NAD+ [cytosol] + 4.4e-05 Nicotinamide adenine dinucleotide reduced [cytosol] + 9.8e-05 Succinyl_CoA [cytosol] + 0.000279 Acetyl_CoA [cytosol] + 0.30181 L_Glutamate [cytosol] + 0.2107 GTP [cytosol] + 3.1e-05 Malonyl_CoA [cytosol] + 0.000223 FAD [cytosol] + 0.003522 Sodium [cytosol] + 0.000223 S Adenosyl L methionine [cytosol] + 0.000223 chorismate [cytosol] + 0.25151 L_Glutamine [cytosol] + 0.28469 L_Aspartate [cytosol] + 0.03327 Putrescine [cytosol] + 0.000223 10_Formyltetrahydrofolate [cytosol] + 0.000223 5 6 7 8 Tetrahydrofolate [cytosol] + 0.43131 Glycine [cytosol] + 0.12629 L_Histidine [cytosol] + 0.62877 L_Leucine [cytosol] + 0.25632 L_Threonine [cytosol] + 0.077592 L_Tryptophan [cytosol] + 0.055652 L_Cysteine [cytosol] + 0.12201 L_Methionine [cytosol] + 0.19104 L_Phenylalanine [cytosol] + 0.30127 L_Serine [cytosol] + 0.00634 Fe2 [cytosol] + 0.35425 L_Arginine [cytosol] + 0.15893 L_Asparagine [cytosol] + 0.000223 Ubiquinol_8 [cytosol] + 0.000223 Biotinyl 5 AMP [cytosol] + 0.002817 Cu2 [cytosol] + 0.000223 2Fe 2S iron sulfur cluster [cytosol] + 0.000223 4Fe 4S iron sulfur cluster [cytosol] + 0.000223 5_Methyltetrahydrofolate [cytosol] + 0.004226 Calcium [cytosol] + 0.004226 Chloride [cytosol] + 0.002817 Co2 [cytosol] + 0.15978 CTP [cytosol] + 0.010804 dATP [cytosol] + 0.01721 dCTP [cytosol] + 0.017423 dGTP [cytosol] + 0.010854 dTTP [cytosol] + 0.00634 Fe3 [cytosol] + 0.000223 Heme_O [cytosol] + 0.24455 L_Isoleucine [cytosol] + 0.15851 potassium [cytosol] + 3e-06 lipoate protein bound [cytosol] + 0.18034 L_Lysine [cytosol] + 0.007044 magnesium [cytosol] + 0.000223 5 10 Methylenetetrahydrofolate [cytosol] + 0.002817 Molybdate [cytosol] + 0.012699 two disacharide linked murein units pentapeptide crosslinked tetrapeptide A2pm D ala middle of chain [periplasm] + 0.002817 nickel [cytosol] + 0.000223 Protoheme [cytosol] + 0.011635 phospho 6 heptosyl 1 3 ethanolaminephosphate 2 phospho 4 heptosyl 1 5 kdo2 lipidA [cytosol] + 0.000223 Pyridoxal 5 phosphate [cytosol] + 0.000223 Riboflavin [cytosol] + 0.000223 Siroheme [cytosol] + 0.003522 Sulfate [cytosol] + 0.13592 L_Tyrosine [cytosol] + 5.5e-05 Undecaprenyl_diphosphate [cytosol] + 0.14322 UTP [cytosol] + 0.38903 L_Valine [cytosol] + 0.002817 Zinc [cytosol] → 46.7502 ADP [cytosol] + 46.7502 H [cytosol] + 46.7467 Phosphate [cytosol] + 0.73868 Diphosphate [cytosol] | several | - | - | - Closed in the default model.
Biomass P putida KT2440 aa DNA RNA ATP murein FA ions soluble | 46.9189 ATP [cytosol] + 41.3974 H2O [cytosol] + 0.000335 Nicotinamide adenine dinucleotide phosphate reduced [cytosol] + 0.000111 NADP+ [cytosol] + 0.26328 L_Proline [cytosol] + 0.010567 Ammonium [cytosol] + 0.004354 Phosphatidylglycerol dihexadecanoyl n C160 [cytosol] + 0.021632 Phosphatidylglycerol dihexadec 9 enoyl n C161 [cytosol] + 0.001449 Phosphatidylglycerol dioctadecanoyl n C180 [cytosol] + 0.009859 Phosphatidylglycerol dioctadec 11 enoyl n C181 [cytosol] + 0.007882 phosphatidylethanolamine dihexadecanoyl n C160 [cytosol] + 0.039155 phosphatidylethanolamine dihexadec 9enoyl n C161 [cytosol] + 0.002622 phosphatidylethanolamine dioctadecanoyl n C180 [cytosol] + 0.017845 phosphatidylethanolamine dioctadec 11 enoyl n C181 [cytosol] + 0.59827 L_Alanine [cytosol] + 0.000167 Coenzyme_A [cytosol] + 0.001786 NAD+ [cytosol] + 4.4e-05 Nicotinamide adenine dinucleotide reduced [cytosol] + 9.8e-05 Succinyl_CoA [cytosol] + 0.000279 Acetyl_CoA [cytosol] + 0.30181 L_Glutamate [cytosol] + 0.2107 GTP [cytosol] + 3.1e-05 Malonyl_CoA [cytosol] + 0.000223 FAD [cytosol] + 0.003522 Sodium [cytosol] + 0.000223 S Adenosyl L methionine [cytosol] + 0.000223 chorismate [cytosol] + 0.25151 L_Glutamine [cytosol] + 0.000223 Adenosylcobalamin [cytosol] + 0.28469 L_Aspartate [cytosol] + 0.03327 Putrescine [cytosol] + 0.000223 10_Formyltetrahydrofolate [cytosol] + 0.000223 5 6 7 8 Tetrahydrofolate [cytosol] + 0.43131 Glycine [cytosol] + 0.12629 L_Histidine [cytosol] + 0.62877 L_Leucine [cytosol] + 0.25632 L_Threonine [cytosol] + 0.077592 L_Tryptophan [cytosol] + 0.055652 L_Cysteine [cytosol] + 0.12201 L_Methionine [cytosol] + 0.19104 L_Phenylalanine [cytosol] + 0.30127 L_Serine [cytosol] + 0.00634 Fe2 [cytosol] + 0.35425 L_Arginine [cytosol] + 0.15893 L_Asparagine [cytosol] + 0.000223 Ubiquinol_8 [cytosol] + 0.000223 Reduced_glutathione [cytosol] + 0.000223 Biotinyl 5 AMP [cytosol] + 0.002817 Cu2 [cytosol] + 0.000223 bis molybdopterin guanine dinucleotide [cytosol] + 0.000223 2Fe 2S iron sulfur cluster [cytosol] + 0.000223 4Fe 4S iron sulfur cluster [cytosol] + 0.000223 5_Methyltetrahydrofolate [cytosol] + 0.004226 Calcium [cytosol] + 0.004226 Chloride [cytosol] + 0.002817 Co2 [cytosol] + 0.15978 CTP [cytosol] + 0.010804 dATP [cytosol] + 0.01721 dCTP [cytosol] + 0.017423 dGTP [cytosol] + 0.010854 dTTP [cytosol] + 0.00634 Fe3 [cytosol] + 0.000223 Heme_O [cytosol] + 0.24455 L_Isoleucine [cytosol] + 0.15851 potassium [cytosol] + 0.000223 lipoate protein bound [cytosol] + 0.18034 L_Lysine [cytosol] + 0.007044 magnesium [cytosol] + 0.000223 5 10 Methylenetetrahydrofolate [cytosol] + 0.002817 Molybdate [cytosol] + 0.002817 nickel [cytosol] + 0.000223 Protoheme [cytosol] + 0.000223 Pyridoxal 5 phosphate [cytosol] + 0.000223 Riboflavin [cytosol] + 0.000223 Siroheme [cytosol] + 0.003522 Sulfate [cytosol] + 0.13592 L_Tyrosine [cytosol] + 5.5e-05 Undecaprenyl_diphosphate [cytosol] + 0.14322 UTP [cytosol] + 0.38903 L_Valine [cytosol] + 0.002817 Zinc [cytosol] + 1.8e-05 cardiolipin tetratetradecanoyl n C140 [periplasm] + 0.000578 cardiolipin tetrahexadecanoyl n C160 [periplasm] + 0.002873 cardiolipin tetrahexadec 9 enoyl n C161 [periplasm] + 0.000192 cardiolipin tetraoctadecanoyl n C180 [periplasm] + 0.001309 cardiolipin tetraoctadec 11 enoyl n C181 [periplasm] + 0.00041 cyclopropane phosphatidylethanolamine dihexadec 9 10 cyclo anoyl n C160 cyclo [cytosol] + 0.000226 cyclopropane phosphatidylglycerol dihexadec 9 10 cyclo anoyl n C160 cyclo [cytosol] + 0.008696 Lipopolysacharide LPS from P putida KT2440 [extracellular space] + 0.002817 Mn2 [cytosol] + 0.000223 molybdopterin guanine dinucleotide [cytosol] + 0.001979 two linked disacharide tripeptide murein units uncrosslinked middle of chain [periplasm] + 0.000326 two disacharide linked murein units tripeptide crosslinked tetrapeptide A2pm D ala middle of chain [periplasm] + 0.007917 two linked disacharide tetrapeptide murein units uncrosslinked middle of chain [periplasm] + 0.002941 two disacharide linked murein units tetrapeptide corsslinked tetrapeptide A2pm D ala middle of chain [periplasm] + 6.6e-05 three disacharide linked murein units tetrapeptide crosslinked tetrapeptide A2pm D ala tetrapeptide corsslinked tetrapeptide A2pm D ala middle of chain [periplasm] + 0.000251 phosphatidylethanolamine ditetradecanoyl n C140 [cytosol] + 0.000138 Phosphatidylglycerol ditetradecanoyl n C140 [cytosol] + 0.000223 Reduced pyrroloquinoline quinone [cytosol] + 0.000223 Pyoverdine P putida specific [extracellular space] + 0.000223 Tetrahydromonapterin [cytosol] + 0.000223 Thiamine_diphosphate [cytosol] → 46.7502 ADP [cytosol] + 46.7502 H [cytosol] + 46.7467 Phosphate [cytosol] + 0.73868 Diphosphate [cytosol] | several | - | - | - Closed in the default model.
L allo Threonine Aldolase | L Allo threonine ⇌ Acetaldehyde + Glycine | cytosol | - | PP_0321 | -
aminopeptidase Gly Phe | H2O + Glycyl L phenylalanin → Glycine + L_Phenylalanine | cytosol | - | PP_2017 or PP_0980 | -
aminopeptidase LeuLeu | H2O + leucyl_leucine → 2 L_Leucine | cytosol | - | PP_0980 or PP_2017 | -
leucine dehydrogenase | H2O + NAD+ + L_Leucine ⇌ H + Ammonium + Nicotinamide adenine dinucleotide reduced + 4 Methyl 2 oxopentanoate | cytosol | - | PP_4617 | -
Arginine Deiminase | H2O + L_Arginine → Ammonium + L_Citrulline | cytosol | - | PP_1001 | -
catalase periplasm | 2 Hydrogen_peroxide → 2 H2O + O2 | periplasm | - | PP_0481 or PP_2887 | -
cytosine 5 methyltransferase | S Adenosyl L methionine + Cytosine ⇌ H + S Adenosyl L homocysteine + 5_Methylcytosine | cytosol | - | PP_3989 | -
Precorrin 3B synthase CobG | 2 H + O2 + Nicotinamide adenine dinucleotide reduced + Precorrin 3 A → H2O + NAD+ + Precorrin_3B | cytosol | - | PP_4829 | -
cysteine synthase S sulfo L cysteine | O Acetyl L serine + Thiosulfate → Acetate + S Sulfo L cysteine | cytosol | - | PP_1654 | -
D Amino acid dehydrogenase phe D | H2O + FAD + D_Phenylalanine → Ammonium + FADH2 + Phenylpyruvate | cytosol | - | PP_5270 or PP_4434 or PP_2246 | -
Dihydromonapterin reductase | H + Nicotinamide adenine dinucleotide reduced + Dihydromonapterin → NAD+ + Tetrahydromonapterin | cytosol | - | PP_2432 | -
dihydroneopterin aldolase | Dihydroneopterin → 2 Amino 4 hydroxy 6 hydroxymethyl 7 8 dihydropteridine + Glycolaldehyde | cytosol | - | PP_0392 | -
3 dehydroquinate dehydratase | 3_Dehydroquinate ⇌ H2O + 3_Dehydroshikimate | cytosol | - | PP_0560 or PP_3003 or PP_2407 | -
shikimate dehydrogenase | H + Nicotinamide adenine dinucleotide phosphate reduced + 3_Dehydroshikimate → NADP+ + Shikimate | cytosol | - | PP_3768 | -
DsbCglutathione thiotransferase | protein disulfide isomerase II oxidized + 2 Reduced_glutathione → protein disulfide isomerase II reduced + Oxidized_glutathione | periplasm | - | PP_1469 | -
DsbD reductase | Reduced_thioredoxin + fused thioldisulfide interchange protein oxidized → Oxidized_thioredoxin + fused thioldisulfide interchange protein reduced | cytosol | - | (PP_0561 and PP_5215) or (PP_0561 and PP_0510) or (PP_0561 and PP_5069) or (PP_4235 and PP_5215) or (PP_4235 and PP_0510) or (PP_4235 and PP_5069) | -
DsbGglutathione thiotransferase | 2 Reduced_glutathione + periplasmic disulfide isomerasethiol disulphide oxidase oxidized → Oxidized_glutathione + periplasmic disulfide isomerasethiol disulphide oxidase reduced | periplasm | - | PP_4237 | -
3 hydroxyacyl CoA dehydratase 3 hydroxybutanoyl CoA | S 3 Hydroxybutanoyl CoA ⇌ R 3 Hydroxybutanoyl CoA | cytosol | - | PP_2136 | -
R hydroxy acyl CoA thioesterase C40 | H2O + R 3 Hydroxybutanoyl CoA → H + Coenzyme_A + R 3 Hydroxybutanoate | cytosol | - | PP_4762 | - Closed in the default model.
acetoacetyl CoA synthetase | ATP + Coenzyme_A + Acetoacetate → AMP + Diphosphate + Acetoacetyl_CoA | cytosol | - | PP_3071 | -
acetoin dehydrogenase | Coenzyme_A + NAD+ + R Acetoin → H + Nicotinamide adenine dinucleotide reduced + Acetyl_CoA + Acetaldehyde | cytosol | - | PP_0555 and PP_0554 and PP_0553 and PP_0556 | -
oxoglutarate dehydrogenase dihydrolipoamide S succinyltransferase reversible | Coenzyme_A + S_Succinyldihydrolipoamide ⇌ Succinyl_CoA + Dihydrolipoamide | cytosol | - | PP_4188 | -
fatty acid CoA ligase decanoate | ATP + Coenzyme_A + Decanoate n C100 → AMP + Diphosphate + Decanoyl CoA n C100CoA | cytosol | - | PP_4549 or PP_4550 | -
fatty acid CoA ligase dodecanoate | ATP + Coenzyme_A + Dodecanoate n C120 → AMP + Diphosphate + Dodecanoyl CoA n C120CoA | cytosol | - | PP_4549 or PP_4550 | -
fatty acid CoA ligase tetradecenoate | ATP + Coenzyme_A + tetradecenoate n C141 → AMP + Diphosphate + Tetradecenoyl CoA n C141CoA | cytosol | - | PP_4549 or PP_4550 | -
tetradecenoyl coa cis trans isomerization | Tetradecenoyl CoA n C141CoA → trans Tetradec 2 enoyl CoA | cytosol | - | PP_2136 | -
fatty acid CoA ligase hexadecenoate | ATP + Coenzyme_A + Hexadecenoate n C161 → AMP + Diphosphate + Hexadecenoyl CoA n C161CoA | cytosol | - | PP_4549 or PP_4550 | -
fatty acid CoA ligase | ATP + Coenzyme_A + vaccenic_acid → AMP + Diphosphate + vaccenyl coenzyme A | cytosol | - | PP_4549 or PP_4550 | -
fatty acid CoA thioesterase vaccenic acic | H2O + vaccenyl coenzyme A → H + Coenzyme_A + vaccenic_acid | cytosol | - | PP_4762 | -
fatty acid CoA ligase | ATP + Coenzyme_A + linoleic acid all cis C182 n 6 → AMP + Diphosphate + linoleic coenzyme A | cytosol | - | PP_4549 or PP_4550 | -
fatty acid CoA thioesterase linoleic acid | H2O + linoleic coenzyme A → H + Coenzyme_A + linoleic acid all cis C182 n 6 | cytosol | - | PP_4762 | -
fatty acid CoA ligase heptanoate | ATP + Coenzyme_A + heptanoate → AMP + Diphosphate + Heptanoyl_CoA | cytosol | - | PP_4549 or PP_4550 | -
fatty acid CoA ligase octanoate | ATP + Coenzyme_A + octanoate n C80 → AMP + Diphosphate + Octanoyl CoA n C80CoA | cytosol | - | PP_4549 or PP_4550 | -
3 ketoacyl CoA thiolase | Coenzyme_A + 3 Oxohexanoyl CoA → Acetyl_CoA + Butanoyl_CoA | cytosol | - | PP_2137 or PP_2215 | -
3 ketoacyl CoA thiolase | Coenzyme_A + 3 Oxooctanoyl CoA → Acetyl_CoA + Hexanoyl CoA n C60CoA | cytosol | - | PP_2137 or PP_2215 | -
3 ketoacyl CoA thiolase | Coenzyme_A + 3 Oxodecanoyl CoA → Acetyl_CoA + Octanoyl CoA n C80CoA | cytosol | - | PP_2137 or PP_2215 | -
3 ketoacyl CoA thiolase | Coenzyme_A + 3 Oxododecanoyl CoA → Acetyl_CoA + Decanoyl CoA n C100CoA | cytosol | - | PP_2137 or PP_2215 | -
3 ketoacyl CoA thiolase | Coenzyme_A + 3 Oxotetradecanoyl CoA → Acetyl_CoA + Dodecanoyl CoA n C120CoA | cytosol | - | PP_2137 or PP_2215 | -
3 ketoacyl CoA thiolase | Coenzyme_A + 3 Oxohexadecanoyl CoA → Acetyl_CoA + Tetradecanoyl CoA n C140CoA | cytosol | - | PP_2137 or PP_2215 | -
3 ketoacyl CoA thiolase | Coenzyme_A + 3 Oxooctadecanoyl CoA → Acetyl_CoA + Palmitoyl CoA n C160CoA | cytosol | - | PP_2137 or PP_2215 | -
acetyl CoA C acyltransferase 3 oxovaleryl CoA | Coenzyme_A + 3 Ocopentanoyl CoA → Acetyl_CoA + Propanoyl_CoA | cytosol | - | PP_2137 or PP_2215 | -
adipate_CoA ligase | ATP + H + Coenzyme_A + Adipic acid → AMP + Diphosphate + Adipyl-Coa | cytosol | - | - | -
adipyl_CoA dehydrogenase | FAD + Adipyl-Coa → H + FADH2 + 2 3 dehydroadipyl CoA | cytosol | - | - | -
FMN reductase | H + Nicotinamide adenine dinucleotide phosphate reduced + FMN ⇌ NADP+ + Reduced_FMN | cytosol | - | PP_1638 | -
glyoxylate oxidase | H2O + O2 + Glyoxylate → H + Hydrogen_peroxide + Oxalate | cytosol | - | - | -
NADH peroxidase | H + Nicotinamide adenine dinucleotide reduced + Hydrogen_peroxide → 2 H2O + NAD+ | cytosol | 1.11.1.1 | PP_2439 and PP_2440 | -
3 hydroxyacyl CoA dehydrogenase 3 oxovaleryl CoA | NAD+ + 3 Hydroxypentoyl CoA → H + Nicotinamide adenine dinucleotide reduced + 3 Ocopentanoyl CoA | cytosol | - | PP_2214 or PP_2136 | -
maltokinase | ATP + Maltose → ADP + H + Maltose 1 phosphate | cytosol | - | PP_4059 | -
ornithine carbamoyltransferase irreversible | Ornithine + Carbamoyl_phosphate → H + Phosphate + L_Citrulline | cytosol | - | PP_1079 | -
Octadecenoyl coa cis trans isomerization | Octadecenoyl CoA n C181CoA → trans Octadec 2 enoyl CoA | cytosol | - | PP_2136 | -
2 oxopent 4 enoate hydratase m xylene | H2O + 2 Hydroxy 2 4 pentadienoate → 4 Hydroxy 2 oxovalerate | cytosol | - | pWW0_094 | - Closed in the default model.
4 hydroxy 2 oxopentanoate aldolase m xylene | 4 Hydroxy 2 oxovalerate → Pyruvate + Acetaldehyde | cytosol | - | pWW0_092 | - Closed in the default model.
Rubredoxin oxidoreductase reversible | Nicotinamide adenine dinucleotide reduced + 2 rubredoxin_oxidized ⇌ H + NAD+ + 2 rubredoxin_reduced | cytosol | - | PP_5371 or (PP_5315 and PP_5314) | -
uricase | H2O + O2 + Urate → H + Hydrogen_peroxide + 5_Hydroxyisourate | cytosol | - | PP_3099 | -
hydroxyisourate hydrolase | H2O + 5_Hydroxyisourate ⇌ 5 Hydroxy 2 oxo 4 ureido 2 5 dihydro 1H imidazole 5 carboxylate | cytosol | - | PP_4285 | -
2 oxo 4 hydroxy 4 carboxy 5 ureidoimidazoline decarboxylase | H + 5 Hydroxy 2 oxo 4 ureido 2 5 dihydro 1H imidazole 5 carboxylate → CO2 + Allantoin | cytosol | - | PP_4287 | -
PET Hydrolase | H2O + Poly ethylene terephthalate (monomer) → H + Glycol + Terephthalate | extracellular space | - | - | -
Terephthalate 1,2-dioxygenase | H + O2 + Nicotinamide adenine dinucleotide reduced + Terephthalate → NAD+ + (3S,4R)-3,4-dihydroxycyclohexa-1,5-diene-1,4-dicarboxylate | cytosol | - | - | -
(1R,2S)-1,2-dihydroxy-3,5-cyclohexadiene-1,4-dicarboxylate dehydrogenase | H2O + NAD+ + (3S,4R)-3,4-dihydroxycyclohexa-1,5-diene-1,4-dicarboxylate → H + Nicotinamide adenine dinucleotide reduced + 3 4 Dihydroxybenzoate + Bicarbonate | cytosol | - | - | -
carboxylic acid dissociation | H + Bicarbonate ⇌ carbonic_acid | cytosol | - | PP_s0001 | -
PU hydrolase | 3 H2O + Polyurethane → 2 H + Glycol + Adipic acid + 1,4-butanediol + 4,4'-Methylene diphenyl isocyanate | extracellular space | - | - | -
1,4 butanediol dehydrogenase | NADP+ + 1,4-butanediol → H + Nicotinamide adenine dinucleotide phosphate reduced + 4-hydroxybutiryaldehyde | cytosol | - | - | -
4-hydroxybutiryaldehyde dehydrogenase | H2O + NADP+ + 4-hydroxybutiryaldehyde → 2 H + Nicotinamide adenine dinucleotide phosphate reduced + 4-hydroxybutanoate | cytosol | - | - | -
4-hydroxybutyrate dehydrogenase | NAD+ + 4-hydroxybutanoate → H + Nicotinamide adenine dinucleotide reduced + Succinic_semialdehyde | cytosol | - | - | -
4,4'-Methylene diphenyl isocyanate Cyanase | 4,4'-Methylene diphenyl isocyanate → Diphenylmethane + Cyanate | cytosol | - | - | -
Diphenylmethane dioxygenase | H + O2 + Nicotinamide adenine dinucleotide reduced + Diphenylmethane → NAD+ + 3-Benzylcyclohexa-3,5-diene-1,2-diol | cytosol | - | - | -
3-Benzylcyclohexa-3,5-diene-1,2-diol dehydrogenase | NAD+ + 3-Benzylcyclohexa-3,5-diene-1,2-diol → H + Nicotinamide adenine dinucleotide reduced + 2,3-Dihydroxydiphenyl-metane | cytosol | - | - | -
2,3-Dihydroxydiphenyl-metane 1,2 dioxygenase | O2 + 2,3-Dihydroxydiphenyl-metane → H + 2-Hydroxy-6-oxo-7-phenylhepta-2,4-dienoic acid (7-Phenyl HODA) | cytosol | - | - | -
7-Phenyl HODA hydrolase | H2O + 2-Hydroxy-6-oxo-7-phenylhepta-2,4-dienoic acid (7-Phenyl HODA) → H + 2 Oxopent 4 enoate + Phenylacetic_acid | cytosol | - | - | -
phosphoadenylyl selenate reductase glutaredoxin | 3 Phosphoadenylylselenate + glutaredoxin reduced → 2 H + Adenosine 3 5 bisphosphate + selenite + glutaredoxin oxidized | cytosol | - | (PP_2328 and PP_2958) or (PP_2328 and PP_5054) | -
glutaredoxin reductase | glutaredoxin oxidized + 2 Reduced_glutathione → glutaredoxin reduced + Oxidized_glutathione | cytosol | 1.8.4.2 | PP_5054 or PP_2958 | -
glutamate dehydrogenase NAD | H2O + NAD+ + L_Glutamate ⇌ H + Ammonium + Nicotinamide adenine dinucleotide reduced + 2_Oxoglutarate | cytosol | - | PP_2080 | -
prephenate transaminase | 2_Oxoglutarate + L_Arogenate ⇌ H + L_Glutamate + Prephenate | cytosol | - | PP_3590 or PP_1972 | -